iCY1106 (ModelSEED/ModelSEEDDatabase): Energy Metabolism:Nitrogen metabolism
Organism: an organism or community that the file does not name
10 reactions and 12 genes.

reaction | equation | compartment | EC | gene rule | PMID
L-asparaginase | water + l-asparagine => ammonia + l-aspartate | cytoplasm | 3.5.1.1 | MA-090-247 | -
glutaminase | water + l-glutamine => ammonia + l-glutamate | cytoplasm | 3.5.1.2 | MA-153-507 | -
carbonate dehydratase | water + carbon dioxide => H+ + hydrogencarbonate | cytoplasm | 4.2.1.1 | (MA-162-134) or (MA-334-149) or (MA-072-296) | -
carbonate dehydratase | water + carbon dioxide => H+ + hydrogencarbonate | extracellular | 4.2.1.1 | (MA-072-296) or (MA-153-531) or (MA-288-8) | -
Aminomethyltransferase | carbon dioxide + s-aminomethyldihydrolipoylprotein <=> glycine + h-protein-lipoyllysine | mitochondrion | 2.1.2.10 | MA-139-354 | -
nitrate reductase (NADPH) | H+ + NADH + nitrate => water + nad+ + nitrite | cytoplasm | 1.7.1.1 | MA-291-2 | -
nitrite reductase [NADPH] | 5 H+ + 3 NADPH + nitrite => water + 3 nicotinamide adenine dinucleotide phosphate + ammonium hydroxide | cytoplasm | 1.7.1.4 | MA-291-3 | -
spontaneous conversion | ammonium hydroxide <=> water + ammonia | cytoplasm | - | - | -
Nitrile aminohydrolase | 2 water + nitrile => ammonia + carboxylate | cytoplasm | 3.5.5.1 | MA-210-310 | -
Nitrile aminohydrolase | 2 water + nitrile => ammonia + carboxylate | extracellular | 3.5.5.1 | MA-297-505 | -